Pathway: Metabolic pathways - Drosophila navojoa (part 3 of 9)
KEGG pathway dnv01100
Organism: Drosophila navojoa (Eukaryotes > Animals > Insects > Diptera)
Genes are placed on KEGG's reference pathway by orthology. The organism may not use every step.

Tetrahydrobiopterin biosynthesis, GTP => BH4 (module M00842, complete in this genome)
Step 4: 2,5-Diamino-6-(5'-triphosphoryl-3',4'-trihydroxy-2'-oxopentyl)-amino-4-oxopyrimidine <=> 7,8-Dihydroneopterin 3'-triphosphate. 7,8-Dihydroneopterin 3'-triphosphate + H2O <=> 2,5-Diamino-6-(5'-triphosphoryl-3',4'-trihydroxy-2'-oxopentyl)-amino-4-oxopyrimidine (R04639, EC 3.5.4.16). Catalysed by GTP cyclohydrolase IA: Pu.
Step 5: 7,8-Dihydroneopterin 3'-triphosphate <=> 6-Pyruvoyltetrahydropterin. 7,8-Dihydroneopterin 3'-triphosphate <=> 6-Pyruvoyltetrahydropterin + Triphosphate (R04286, EC 4.2.3.12). Catalysed by 6-pyruvoyltetrahydropterin/6-carboxytetrahydropterin synthase: pr (108658792).
Step 6: 6-Pyruvoyltetrahydropterin <=> Tetrahydrobiopterin. Tetrahydrobiopterin + 2 NADP+ <=> 6-Pyruvoyltetrahydropterin + 2 NADPH + 2 H+ (R08208, EC 1.1.1.153). Catalysed by sepiapterin reductase: 108656696, Sptr (108656697).

Pyrimidine deoxyribonucleotide biosynthesis, UDP => dTTP (module M00938, complete in this genome)
Step 1: UDP <=> dUDP. Reaction R02018 (RnrL, RnrS), as in step 7 of module M00053.
Step 2: dUDP <=> dUTP. Reaction R02331 (nmdyn-D7, awd, nmdyn-D6, 108659893), as in step 8 of module M00053.
Step 3: dUTP <=> dUMP. dUTP + H2O <=> dUMP + Diphosphate (R02100, EC 3.6.1.23). Catalysed by dUTP diphosphatase: dUTPase (108649695).
Step 4: dUMP <=> dTMP. dUMP + 5,10-Methylenetetrahydrofolate <=> Dihydrofolate + dTMP (R02101, EC 2.1.1.45). Catalysed by thymidylate synthase: Ts (108649584).
Step 5: dTMP <=> dTDP. ATP + dTMP <=> ADP + dTDP (R02094, EC 2.7.4.9). Catalysed by dTMP kinase: 108654956.
Step 6: dTDP <=> dTTP. ATP + dTDP <=> ADP + dTTP (R02093, EC 2.7.4.6). Catalysed by nucleoside-diphosphate kinase: nmdyn-D7, awd, nmdyn-D6, 108659893.

Guanine ribonucleotide biosynthesis, IMP => GDP,GTP (module M00050, complete in this genome)
Step 1: IMP <=> Xanthosine 5'-phosphate. IMP + NAD+ + H2O <=> Xanthosine 5'-phosphate + NADH + H+ (R01130, EC 1.1.1.205). Catalysed by IMP dehydrogenase: ras (115565348).
Step 2: Xanthosine 5'-phosphate <=> GMP. ATP + Xanthosine 5'-phosphate + Ammonia <=> AMP + Diphosphate + GMP (R01230, EC 6.3.5.2). Catalysed by GMP synthase (glutamine-hydrolysing): bur (108649472). Alternatively: ATP + Xanthosine 5'-phosphate + L-Glutamine + H2O <=> AMP + Diphosphate + GMP + L-Glutamate (R01231, EC 6.3.5.2). Catalysed by GMP synthase (glutamine-hydrolysing): bur.
Step 3: GMP <=> GDP. ATP + GMP <=> ADP + GDP (R00332, EC 2.7.4.8). Catalysed by guanylate kinase: 115562325.
Step 4: GDP <=> GTP. ATP + GDP <=> ADP + GTP (R00330, EC 2.7.4.6). Catalysed by nucleoside-diphosphate kinase: nmdyn-D7, awd, nmdyn-D6, 108659893.

Pyrimidine ribonucleotide biosynthesis, UMP => UDP/UTP,CDP/CTP (module M00052, complete in this genome)
Step 1: UMP <=> UDP. ATP + UMP <=> ADP + UDP (R00158, EC 2.7.4.14). Catalysed by UMP-CMP kinase: Cmpk (108660154).
Step 2: UDP <=> UTP. ATP + UDP <=> ADP + UTP (R00156, EC 2.7.4.6). Catalysed by nucleoside-diphosphate kinase: nmdyn-D7, awd, nmdyn-D6, 108659893.
Step 3: UTP <=> CTP. ATP + UTP + Ammonia <=> ADP + Orthophosphate + CTP (R00571, EC 6.3.4.2). Catalysed by CTP synthase: Ctps (108650920). Alternatively: ATP + UTP + L-Glutamine + H2O <=> ADP + Orthophosphate + CTP + L-Glutamate (R00573, EC 6.3.4.2). Catalysed by CTP synthase: Ctps.
Step 4: CTP <=> CDP. ATP + CDP <=> ADP + CTP (R00570, EC 2.7.4.6). Catalysed by nucleoside-diphosphate kinase: nmdyn-D7, awd, nmdyn-D6, 108659893.

C1-unit interconversion, eukaryotes (module M00141, complete in this genome)
Step 1: Tetrahydrofolate <=> 5,10-Methylenetetrahydrofolate. 5,10-Methylenetetrahydrofolate + Glycine + H2O <=> Tetrahydrofolate + L-Serine (R00945, EC 2.1.2.1). Catalysed by glycine hydroxymethyltransferase: Shmt (115564862).
Step 2: 5,10-Methylenetetrahydrofolate <=> 5,10-Methenyltetrahydrofolate. 5,10-Methylenetetrahydrofolate + NADP+ <=> 5,10-Methenyltetrahydrofolate + NADPH (R01220, EC 1.5.1.5). Catalysed by methylenetetrahydrofolate dehydrogenase (NADP+) / methenyltetrahydrofolate cyclohydrolase / formyltetrahydrofolate synthetase: pug (115563676). Alternatively: 5,10-Methylenetetrahydrofolate + NAD+ <=> 5,10-Methenyltetrahydrofolate + NADH (R01218, EC 1.5.1.15). Catalysed by methylenetetrahydrofolate dehydrogenase(NAD+) / 5,10-methenyltetrahydrofolate cyclohydrolase: Nmdmc (108653109).
Step 3: 5,10-Methenyltetrahydrofolate <=> 10-Formyltetrahydrofolate. 5,10-Methenyltetrahydrofolate + H2O <=> 10-Formyltetrahydrofolate + H+ (R01655, EC 3.5.4.9). Catalysed by methylenetetrahydrofolate dehydrogenase (NADP+) / methenyltetrahydrofolate cyclohydrolase / formyltetrahydrofolate synthetase: pug; methylenetetrahydrofolate dehydrogenase(NAD+) / 5,10-methenyltetrahydrofolate cyclohydrolase: Nmdmc.
Step 4: 10-Formyltetrahydrofolate <=> Tetrahydrofolate. Tetrahydrofolate + Formate + ATP <=> ADP + Orthophosphate + 10-Formyltetrahydrofolate (R00943, EC 6.3.4.3). Catalysed by methylenetetrahydrofolate dehydrogenase (NADP+) / methenyltetrahydrofolate cyclohydrolase / formyltetrahydrofolate synthetase: pug.

Tyrosine degradation, tyrosine => homogentisate (module M00044, complete in this genome)
Step 1: L-Tyrosine <=> 3-(4-Hydroxyphenyl)pyruvate. L-Tyrosine + 2-Oxoglutarate <=> 3-(4-Hydroxyphenyl)pyruvate + L-Glutamate (R00734, EC 2.6.1.1, 2.6.1.5). Catalysed by tyrosine aminotransferase: Tat; aspartate aminotransferase, cytoplasmic: 108650239, 108650525, Got1 (108652949); aspartate aminotransferase, mitochondrial: Got2 (108649843).
Step 2: 3-(4-Hydroxyphenyl)pyruvate <=> Homogentisate. 3-(4-Hydroxyphenyl)pyruvate + Oxygen <=> Homogentisate + CO2 (R02521, EC 1.13.11.27). Catalysed by 4-hydroxyphenylpyruvate dioxygenase: Hpd (108650848).
Step 3: Homogentisate <=> 4-Maleylacetoacetate. Homogentisate + Oxygen <=> 4-Maleylacetoacetate (R02519, EC 1.13.11.5). Catalysed by homogentisate 1,2-dioxygenase: hgo (115562486).
Step 4: 4-Maleylacetoacetate <=> 4-Fumarylacetoacetate (R03181, EC 5.2.1.2). Catalysed by maleylacetoacetate isomerase: 115563552, GstZ2 (115563553).
Step 5: 4-Fumarylacetoacetate <=> Acetoacetate + Fumarate. Acetoacetate + Fumarate <=> 4-Fumarylacetoacetate + H2O (R01364, EC 3.7.1.2). Catalysed by fumarylacetoacetase: Faa (108651403).

Coenzyme A biosynthesis, pantothenate => CoA (module M00120, complete in this genome)
Step 1: Pantothenate <=> D-4'-Phosphopantothenate. ATP + Pantothenate <=> ADP + D-4'-Phosphopantothenate (R03018, EC 2.7.1.33). Catalysed by type II pantothenate kinase: 108649645, fbl (115564176).
Step 2: D-4'-Phosphopantothenate <=> (R)-4'-Phosphopantothenoyl-L-cysteine. ATP + D-4'-Phosphopantothenate + L-Cysteine <=> AMP + Diphosphate + (R)-4'-Phosphopantothenoyl-L-cysteine (R04230, EC 6.3.2.51). Catalysed by phosphopantothenate---cysteine ligase (ATP): Ppcs (108656764).
Step 3: (R)-4'-Phosphopantothenoyl-L-cysteine <=> Pantetheine 4'-phosphate. (R)-4'-Phosphopantothenoyl-L-cysteine <=> Pantetheine 4'-phosphate + CO2 (R03269, EC 4.1.1.36). Catalysed by phosphopantothenoylcysteine decarboxylase: Ppcdc (108654868).
Step 4: Pantetheine 4'-phosphate <=> Dephospho-CoA. ATP + Pantetheine 4'-phosphate <=> Diphosphate + Dephospho-CoA (R03035, EC 2.7.7.3). Catalysed by phosphopantetheine adenylyltransferase / dephospho-CoA kinase: Ppat-Dpck (108650367).
Step 5: Dephospho-CoA <=> CoA. ATP + Dephospho-CoA <=> ADP + CoA (R00130, EC 2.7.1.24). Catalysed by dephospho-CoA kinase: Dpck (108656112); phosphopantetheine adenylyltransferase / dephospho-CoA kinase: Ppat-Dpck.

Sphingosine biosynthesis (module M00099, complete in this genome)
Step 1: Palmitoyl-CoA <=> 3-Dehydrosphinganine. Palmitoyl-CoA + L-Serine <=> 3-Dehydrosphinganine + CoA + CO2 (R01281, EC 2.3.1.50). Catalysed by serine palmitoyltransferase: lace (108649453), Spt-I (115564446).
Step 2: 3-Dehydrosphinganine <=> Sphinganine. Sphinganine + NADP+ <=> 3-Dehydrosphinganine + NADPH + H+ (R02978, EC 1.1.1.102). Catalysed by 3-dehydrosphinganine reductase: Kdsr (108655992).
Step 3: Sphinganine <=> Dihydroceramide. Acyl-CoA + Sphinganine <=> CoA + Dihydroceramide (R06517, EC 2.3.1.291). Catalysed by sphingoid base N-palmitoyltransferase: schlank (108655797).
Step 4: Dihydroceramide <=> N-Acylsphingosine. Dihydroceramide + 2 Ferrocytochrome b5 + Oxygen + 2 H+ <=> N-Acylsphingosine + 2 Ferricytochrome b5 + 2 H2O (R06519, EC 1.14.19.17). Catalysed by sphingolipid 4-desaturase/C4-monooxygenase: ifc (115562528).
Step 5: N-Acylsphingosine <=> Sphingosine. N-Acylsphingosine + H2O <=> Fatty acid + Sphingosine (R01494, EC 3.5.1.23). Catalysed by alkaline ceramidase: bwa (108658711); neutral ceramidase: CDase (108656826).

N-glycan precursor trimming (module M00073, complete in this genome)
Step 1: (Glc)3 (GlcNAc)2 (Man)9 (Asn)1 <=> (Glc)2 (GlcNAc)2 (Man)9 (Asn)1. H2O + G00009 <=> beta-D-Glucose + G00171 (R05979, EC 3.2.1.106). Catalysed by mannosyl-oligosaccharide glucosidase: GCS1 (115565244).
Step 2: (Glc)2 (GlcNAc)2 (Man)9 (Asn)1 <=> (Glc)1 (GlcNAc)2 (Man)9 (Asn)1. H2O + G00171 <=> D-Glucose + G00010 (R05980, EC 3.2.1.207). Catalysed by mannosyl-oligosaccharide alpha-1,3-glucosidase: GCS2alpha (108656017).
Step 3: (Glc)1 (GlcNAc)2 (Man)9 (Asn)1 <=> (GlcNAc)2 (Man)9 (Asn)1. H2O + G00010 <=> D-Glucose + G00011 (R05981, EC 3.2.1.207). Catalysed by mannosyl-oligosaccharide alpha-1,3-glucosidase: GCS2alpha.
Step 4: (GlcNAc)2 (Man)9 (Asn)1 <=> (GlcNAc)2 (Man)8 (Asn)1. H2O + G00011 <=> D-Mannose + G10694 (R06722, EC 3.2.1.209). Catalysed by endoplasmic reticulum Man9GlcNAc2 1,2-alpha-mannosidase: alpha-Man-Ib (108656217).
Step 5: (GlcNAc)2 (Man)8 (Asn)1 <=> (GlcNAc)2 (Man)5 (Asn)1. G10694 + 3 H2O <=> G00012 + 3 D-Mannose (R12479, EC 3.2.1.113). Catalysed by mannosyl-oligosaccharide alpha-1,2-mannosidase: alpha-Man-Ia (115563934).

Molybdenum cofactor biosynthesis, GTP => molybdenum cofactor (module M00880, complete in this genome)
Step 1: GTP <=> (8S)-3',8-Cyclo-7,8-dihydroguanosine 5'-triphosphate. GTP + S-Adenosyl-L-methionine + Reduced acceptor <=> (8S)-3',8-Cyclo-7,8-dihydroguanosine 5'-triphosphate + 5'-Deoxyadenosine + L-Methionine + Acceptor (R09394, EC 4.1.99.22). Catalysed by GTP 3',8-cyclase / cyclic pyranopterin monophosphate synthase: Mocs1 (108651921).
Step 2: (8S)-3',8-Cyclo-7,8-dihydroguanosine 5'-triphosphate <=> Precursor Z. (8S)-3',8-Cyclo-7,8-dihydroguanosine 5'-triphosphate + H2O <=> Precursor Z + Diphosphate (R11372, EC 4.6.1.17). Catalysed by GTP 3',8-cyclase / cyclic pyranopterin monophosphate synthase: Mocs1.
Step 3: Precursor Z <=> Molybdopterin. Precursor Z + 2 Thiocarboxy-[sulfur-carrier protein] <=> Molybdopterin + 2 Sulfur-carrier protein (R09395, EC 2.8.1.12). Catalysed by molybdopterin synthase catalytic subunit: Mocs2B (108658531).
Step 4: Molybdopterin <=> Adenylated molybdopterin. ATP + Molybdopterin <=> Diphosphate + Adenylated molybdopterin (R09726, EC 2.7.7.75). Catalysed by gephyrin: cin (108656945).
Step 5: Adenylated molybdopterin <=> Molybdoenzyme molybdenum cofactor. Adenylated molybdopterin + Molybdate <=> Molybdoenzyme molybdenum cofactor + AMP + H2O (R09735, EC 2.10.1.1). Catalysed by gephyrin: cin.

Guanine ribonucleotide degradation, GMP => Urate (module M00959, complete in this genome)
Step 1: GMP <=> Guanosine. GMP + H2O <=> Guanosine + Orthophosphate (R01227, EC 3.1.3.5). Catalysed by 5'-nucleotidase: 108653368, Nt5b; 5'-nucleotidase: 108652856, 108653063, 108654630, 108654637.
Step 2: Guanosine <=> Guanine. Guanosine + Orthophosphate <=> Guanine + alpha-D-Ribose 1-phosphate (R02147, EC 2.4.2.1). Catalysed by purine-nucleoside phosphorylase: 108650728, 108654998.
Step 3: Guanine <=> Xanthine. Guanine + H2O <=> Xanthine + Ammonia (R01676, EC 3.5.4.3). Catalysed by guanine deaminase: DhpD (108659738).
Step 4: Xanthine <=> Urate. Reaction R02103 (ry, 108660187, AOX2), as in step 7 of module M00958. Alternatively: Reaction R02107 (ry, 108660187, AOX2), as in step 7 of module M00958.

Adenine ribonucleotide biosynthesis, IMP => ADP,ATP (module M00049, complete in this genome)
Step 1: IMP <=> N6-(1,2-Dicarboxyethyl)-AMP. GTP + IMP + L-Aspartate <=> GDP + Orthophosphate + N6-(1,2-Dicarboxyethyl)-AMP (R01135, EC 6.3.4.4). Catalysed by adenylosuccinate synthase: Adss (108655156).
Step 2: N6-(1,2-Dicarboxyethyl)-AMP <=> AMP. N6-(1,2-Dicarboxyethyl)-AMP <=> Fumarate + AMP (R01083, EC 4.3.2.2). Catalysed by adenylosuccinate lyase: Adsl.
Step 3: AMP => ADP. ATP + AMP <=> 2 ADP (R00127, EC 2.7.4.3). Catalysed by adenylate kinase: Ak1 (108650774), 108650778, Ak2 (115564427); adenylate kinase: Ak6 (108653465). Alternatively: Nucleoside triphosphate + AMP <=> NDP + ADP (R00333, EC 2.7.4.10). Catalysed by nucleoside-triphosphate--adenylate kinase: Ak3 (108659408).
Step 4: ADP <=> ATP. ATP + NDP <=> ADP + Nucleoside triphosphate (R00331, EC 2.7.4.6). Catalysed by nucleoside-diphosphate kinase: nmdyn-D7, awd, nmdyn-D6, 108659893.

Inositol phosphate metabolism, PI=> PIP2 => Ins(1,4,5)P3 => Ins(1,3,4,5)P4 (module M00130, complete in this genome)
Step 1: 1-Phosphatidyl-D-myo-inositol <=> 1-Phosphatidyl-1D-myo-inositol 4-phosphate. ATP + 1-Phosphatidyl-D-myo-inositol <=> ADP + 1-Phosphatidyl-1D-myo-inositol 4-phosphate (R03361, EC 2.7.1.67). Catalysed by phosphatidylinositol 4-kinase A: Pi4KIIIalpha (108655530); phosphatidylinositol 4-kinase type 2: Pi4KIIalpha (108657509); phosphatidylinositol 4-kinase B: 108649346, fwd (108660079).
Step 2: 1-Phosphatidyl-1D-myo-inositol 4-phosphate <=> 1-Phosphatidyl-D-myo-inositol 4,5-bisphosphate. ATP + 1-Phosphatidyl-1D-myo-inositol 4-phosphate <=> ADP + 1-Phosphatidyl-D-myo-inositol 4,5-bisphosphate (R03469, EC 2.7.1.68). Catalysed by 1-phosphatidylinositol-4-phosphate 5-kinase: PIP5K59B (108653903), sktl (108654927).
Step 3: 1-Phosphatidyl-D-myo-inositol 4,5-bisphosphate <=> D-myo-Inositol 1,4,5-trisphosphate. 1-Phosphatidyl-D-myo-inositol 4,5-bisphosphate + H2O <=> D-myo-Inositol 1,4,5-trisphosphate + 1,2-Diacyl-sn-glycerol (R03435, EC 3.1.4.11). Catalysed by phosphatidylinositol phospholipase C, gamma-1: sl (108655465); phosphatidylinositol phospholipase C, beta: Plc21C (108658397).
Step 4: D-myo-Inositol 1,4,5-trisphosphate <=> 1D-myo-Inositol 1,3,4,5-tetrakisphosphate. ATP + D-myo-Inositol 1,4,5-trisphosphate <=> ADP + 1D-myo-Inositol 1,3,4,5-tetrakisphosphate (R03433, EC 2.7.1.127). Catalysed by 1D-myo-inositol-triphosphate 3-kinase: IP3K1 (108650036), 108656663.

Glycosaminoglycan biosynthesis, linkage tetrasaccharide (module M00057, complete in this genome)
Step 1: [Protein]-L-serine <=> (Xyl)1 (Ser)1. UDP-D-xylose + [Protein]-L-serine <=> UDP + G00154 (R05925, EC 2.4.2.26). Catalysed by protein xylosyltransferase: oxt (108651712).
Step 2: (Xyl)1 (Ser)1 <=> (Gal)1 (Xyl)1 (Ser)1. UDP-D-galactose + G00154 <=> UDP + G00155 (R05926, EC 2.4.1.133). Catalysed by xylosylprotein 4-beta-galactosyltransferase: beta4GalT7 (108658888).
Step 3: (Gal)1 (Xyl)1 (Ser)1 <=> (Gal)2 (Xyl)1 (Ser)1. UDP-D-galactose + G00155 <=> UDP + G00156 (R05927, EC 2.4.1.134). Catalysed by galactosylxylosylprotein 3-beta-galactosyltransferase: beta3GalTII (115562853).
Step 4: (Gal)2 (Xyl)1 (Ser)1 <=> (Gal)2 (GlcA)1 (Xyl)1 (Ser)1. UDP-D-glucuronate + G00156 <=> UDP + G00157 (R05928, EC 2.4.1.135). Catalysed by galactosylgalactosylxylosylprotein 3-beta-glucuronosyltransferase 3: GlcAT-I (108657103).

Glycine cleavage system (module M00621, complete in this genome)
Step 1: Glycine + Lipoylprotein <=> [Protein]-S8-aminomethyldihydrolipoyllysine + CO2 (R03425, EC 1.4.4.2). Catalysed by glycine cleavage system P protein (glycine dehydrogenase): 115563609.
Step 2: [Protein]-S8-aminomethyldihydrolipoyllysine + Tetrahydrofolate <=> Dihydrolipoylprotein + 5,10-Methylenetetrahydrofolate + Ammonia (R04125, EC 2.1.2.10). Catalysed by glycine cleavage system T protein (aminomethyltransferase): 108657718.
Step 3: Dihydrolipoylprotein <=> Lipoylprotein. Dihydrolipoylprotein + NAD+ <=> Lipoylprotein + NADH + H+ (R03815, EC 1.8.1.4). Catalysed by dihydrolipoyl dehydrogenase: 108652157.
Step 4: From the substrate of step 2: Glycine + Tetrahydrofolate <=> Ammonia + 5,10-Methylenetetrahydrofolate. Glycine + Tetrahydrofolate + NAD+ <=> 5,10-Methylenetetrahydrofolate + Ammonia + CO2 + NADH + H+ (R01221, EC 1.4.1.27). Catalysed by glycine cleavage system P protein (glycine dehydrogenase): 115563609; dihydrolipoyl dehydrogenase: 108652157; glycine cleavage system T protein (aminomethyltransferase): 108657718; glycine cleavage system H protein: ppl (115563442).

Fatty acid biosynthesis, initiation (module M00082, complete in this genome)
Step 1: Acetyl-CoA <=> Malonyl-CoA. ATP + Acetyl-CoA + HCO3- <=> ADP + Orthophosphate + Malonyl-CoA (R00742, EC 6.4.1.2). Catalysed by acetyl-CoA carboxylase / biotin carboxylase 1: ACC (108654186).
Step 2: Malonyl-CoA <=> Malonyl-[acyl-carrier protein]. Malonyl-CoA + Acyl-carrier protein <=> CoA + Malonyl-[acyl-carrier protein] (R01626, EC 2.3.1.39, 2.3.1.85). Catalysed by [acyl-carrier-protein] S-malonyltransferase: beg (108650944); fatty acid synthase, animal type: FASN1, FASN3, FASN2.
Step 3: From the substrate of step 1: Acetyl-CoA <=> Acetyl-[acyl-carrier protein]. Acetyl-CoA + Acyl-carrier protein <=> CoA + Acetyl-[acyl-carrier protein] (R01624, EC 2.3.1.85). Catalysed by fatty acid synthase, animal type: FASN1, FASN3, FASN2.
Step 4: Acetyl-[acyl-carrier protein] + Malonyl-[acyl-carrier protein] <=> Acetoacetyl-[acp]. Reaction R04355 (FASN1, FASN3, FASN2, 108658580), as in step 1 of module M00083.

Triacylglycerol biosynthesis (module M00089, complete in this genome)
Step 1: sn-Glycerol 3-phosphate <=> 1-Acyl-sn-glycerol 3-phosphate. sn-Glycerol 3-phosphate + Acyl-CoA <=> 1-Acyl-sn-glycerol 3-phosphate + CoA (R00851, EC 2.3.1.15). Catalysed by glycerol-3-phosphate O-acyltransferase 1/2: mino (108659464); glycerol-3-phosphate O-acyltransferase 3/4: Gpat4 (115564823).
Step 2: 1-Acyl-sn-glycerol 3-phosphate <=> Phosphatidate. Phosphatidate + CoA <=> 1-Acyl-sn-glycerol 3-phosphate + Acyl-CoA (R02241, EC 2.3.1.51). Catalysed by lysophosphatidate acyltransferase: Agpat1 (108656031); lysophospholipid acyltransferase 1/2: oys (108654694); lysophosphatidic acid acyltransferase / lysophosphatidylinositol acyltransferase: 108651139, 108651140.
Step 3: Phosphatidate <=> 1,2-Diacyl-sn-glycerol. Phosphatidate + H2O <=> 1,2-Diacyl-sn-glycerol + Orthophosphate (R02239, EC 3.1.3.4). Catalysed by phospholipid phosphatase: laza (108652134), 108652137, 108652138, 108652139, wun (108654978), wun2 (108654979), 115561828; phosphatidate phosphatase LPIN: Lpin (108653918).
Step 4: 1,2-Diacyl-sn-glycerol <=> Triacylglycerol. Triacylglycerol + CoA <=> 1,2-Diacyl-sn-glycerol + Acyl-CoA (R02251, EC 2.3.1.20). Catalysed by diacylglycerol O-acyltransferase 1: mdy (115562354).

UDP-GlcNAc biosynthesis, eukaryotes, Fru-6P => UDP-GlcNAc (module M00892, complete in this genome)
Step 1: D-Fructose 6-phosphate <=> D-Glucosamine 6-phosphate. L-Glutamine + D-Fructose 6-phosphate <=> L-Glutamate + D-Glucosamine 6-phosphate (R00768, EC 2.6.1.16). Catalysed by glutamine---fructose-6-phosphate transaminase (isomerizing): Gfat2 (108659115), Gfat1 (115563830).
Step 2: D-Glucosamine 6-phosphate <=> N-Acetyl-D-glucosamine 6-phosphate. Acetyl-CoA + D-Glucosamine 6-phosphate <=> CoA + N-Acetyl-D-glucosamine 6-phosphate (R02058, EC 2.3.1.4). Catalysed by glucosamine-phosphate N-acetyltransferase: Gnpnat (108659147).
Step 3: N-Acetyl-D-glucosamine 6-phosphate <=> N-Acetyl-alpha-D-glucosamine 1-phosphate (R08193, EC 5.4.2.3). Catalysed by phosphoacetylglucosamine mutase: nst (108650874).
Step 4: N-Acetyl-alpha-D-glucosamine 1-phosphate <=> UDP-N-acetyl-alpha-D-glucosamine. UTP + N-Acetyl-alpha-D-glucosamine 1-phosphate <=> Diphosphate + UDP-N-acetyl-alpha-D-glucosamine (R00416, EC 2.7.7.23). Catalysed by UDP-N-acetylglucosamine/UDP-N-acetylgalactosamine diphosphorylase: mmy (115563308).

Proline metabolism (module M00972, complete in this genome)
Step 1: L-Ornithine <=> L-Glutamate 5-semialdehyde. L-Ornithine + 2-Oxoglutarate <=> L-Glutamate 5-semialdehyde + L-Glutamate (R00667, EC 2.6.1.13). Catalysed by ornithine--oxo-acid transaminase: Oat (108650998).
Step 2: L-Glutamate 5-semialdehyde <=> (S)-1-Pyrroline-5-carboxylate. L-Glutamate 5-semialdehyde <=> (S)-1-Pyrroline-5-carboxylate + H2O (R03314). Non-enzymatic.
Step 3: (S)-1-Pyrroline-5-carboxylate <=> L-Proline. L-Proline + NAD+ <=> (S)-1-Pyrroline-5-carboxylate + NADH + H+ (R01248, EC 1.5.1.2). Catalysed by pyrroline-5-carboxylate reductase: P5cr-2 (108659888), P5cr (108660059). Alternatively: L-Proline + NADP+ <=> (S)-1-Pyrroline-5-carboxylate + NADPH + H+ (R01251, EC 1.5.1.2). Catalysed by pyrroline-5-carboxylate reductase: P5cr-2, P5cr.
Step 4: L-Proline <=> (S)-1-Pyrroline-5-carboxylate. L-Proline + Quinone <=> (S)-1-Pyrroline-5-carboxylate + Hydroquinone (R01253, EC 1.5.5.2). Catalysed by proline dehydrogenase: slgA (108655787).

GPI-anchor remodeling (module M00983, complete in this genome)
Step 1: C22970 <=> C22971. C22970 + H2O <=> C22971 + Hexadecanoic acid (R13398, EC 3.-.-.-). Catalysed by GPI inositol-deacylase: PGAP1 (108657269).
Step 2: C22971 <=> C22963. C22971 + H2O <=> C22963 + Ethanolamine phosphate (R13399, EC 3.1.-.-). Catalysed by ethanolamine phosphate phosphodiesterase: PGAP5 (108649722).
Step 3: C22963 <=> C22964. C22963 + H2O <=> C22964 + Unsaturated fatty acid (R13394, EC 3.1.1.-). Catalysed by post-GPI attachment to proteins factor 3: PGAP3 (108654282).
Step 4: C22964 <=> C22965. C22964 + Stearoyl-CoA <=> C22965 + CoA (R13396, EC 2.3.1.-). Catalysed by post-GPI attachment to proteins factor 2: 108655351, 115562050, PGAP2 (115562051).

Serine biosynthesis, glycerate-3P => serine (module M00020, complete in this genome)
Step 1: 3-Phospho-D-glycerate <=> 3-Phosphonooxypyruvate. 3-Phospho-D-glycerate + NAD+ <=> 3-Phosphonooxypyruvate + NADH + H+ (R01513, EC 1.1.1.95). Catalysed by D-3-phosphoglycerate dehydrogenase / 2-oxoglutarate reductase: 115562485.
Step 2: 3-Phosphonooxypyruvate <=> O-Phospho-L-serine. O-Phospho-L-serine + 2-Oxoglutarate <=> 3-Phosphonooxypyruvate + L-Glutamate (R04173, EC 2.6.1.52). Catalysed by phosphoserine aminotransferase: 108659278.
Step 3: O-Phospho-L-serine <=> L-Serine. O-Phospho-L-serine + H2O <=> L-Serine + Orthophosphate (R00582, EC 3.1.3.3). Catalysed by phosphoserine phosphatase: aay (108650505).

GABA (gamma-Aminobutyrate) shunt (module M00027, complete in this genome)
Step 1: L-Glutamate <=> 4-Aminobutanoate. L-Glutamate <=> 4-Aminobutanoate + CO2 (R00261, EC 4.1.1.15). Catalysed by glutamate decarboxylase: Gad1 (108651400).
Step 2: 4-Aminobutanoate <=> Succinate semialdehyde. 4-Aminobutanoate + 2-Oxoglutarate <=> Succinate semialdehyde + L-Glutamate (R01648, EC 2.6.1.19). Catalysed by 4-aminobutyrate aminotransferase / (S)-3-amino-2-methylpropionate transaminase: Gabat (108657784).
Step 3: Succinate semialdehyde <=> Succinate. Succinate semialdehyde + NAD+ + H2O <=> Succinate + NADH + H+ (R00713, EC 1.2.1.24). Catalysed by succinate-semialdehyde dehydrogenase: Ssadh (108660324).

C10-C20 isoprenoid biosynthesis, non-plant eukaryotes (module M00367, complete in this genome)
Step 1: Dimethylallyl diphosphate + Isopentenyl diphosphate <=> Geranyl diphosphate. Dimethylallyl diphosphate + Isopentenyl diphosphate <=> Diphosphate + Geranyl diphosphate (R01658, EC 2.5.1.1). Catalysed by farnesyl diphosphate synthase: Fpps (108654916); geranylgeranyl diphosphate synthase, type III: qm (108651419).
Step 2: Geranyl diphosphate + Isopentenyl diphosphate <=> trans,trans-Farnesyl diphosphate. Geranyl diphosphate + Isopentenyl diphosphate <=> Diphosphate + trans,trans-Farnesyl diphosphate (R02003, EC 2.5.1.10). Catalysed by farnesyl diphosphate synthase: Fpps; geranylgeranyl diphosphate synthase, type III: qm.
Step 3: trans,trans-Farnesyl diphosphate + Isopentenyl diphosphate <=> Geranylgeranyl diphosphate. trans,trans-Farnesyl diphosphate + Isopentenyl diphosphate <=> Diphosphate + Geranylgeranyl diphosphate (R02061, EC 2.5.1.29). Catalysed by geranylgeranyl diphosphate synthase, type III: qm.

Methionine degradation (module M00035, complete in this genome)
Step 1: L-Methionine <=> S-Adenosyl-L-methionine. Reaction R00177 (Sam-S), as in step 1 of module M00034.
Step 2: S-Adenosyl-L-methionine <=> S-Adenosyl-L-homocysteine. Reaction R04858. No gene is listed for this step.
Step 3: S-Adenosyl-L-homocysteine <=> L-Homocysteine. S-Adenosyl-L-homocysteine + H2O <=> Adenosine + L-Homocysteine (R00192, EC 3.13.2.1). Catalysed by adenosylhomocysteinase: AhcyL2 (108650044), AhcyL1 (108651353), Ahcy (108656395).
Step 4: L-Serine + L-Homocysteine <=> L-Cystathionine. L-Serine + L-Homocysteine <=> L-Cystathionine + H2O (R01290, EC 4.2.1.22). Catalysed by cystathionine beta-synthase: Cbs (108659321).

Glycosaminoglycan biosynthesis, chondroitin sulfate backbone (module M00058, complete in this genome)
Step 1: (Gal)2 (GlcA)1 (Xyl)1 (Ser)1 <=> (Gal)2 (GalNAc)1 (GlcA)1 (Xyl)1 (Ser)1. UDP-N-acetyl-D-galactosamine + G00157 <=> UDP + G00158 (R05929, EC 2.4.1.174). Catalysed by chondroitin sulfate N-acetylgalactosaminyltransferase 1/2: Csgalnact (108653728).
Step 2: (Gal)2 (GalNAc)1 (GlcA)1 (Xyl)1 (Ser)1 <=> (Gal)2 (GalNAc)1 (GlcA)2 (Xyl)1 (Ser)1. UDP-D-glucuronate + G00158 <=> UDP + G00159 (R05931, EC 2.4.1.226). Catalysed by chondroitin polymerizing factor: Chpf (108656875); chondroitin sulfate synthase: Chsy (108656117).
Step 3: (Gal)2 (GalNAc)1 (GlcA)2 (Xyl)1 (Ser)1 <=> (Gal)2 (GalNAc)2 (GlcA)2 (Xyl)1 (Ser)1. UDP-N-acetyl-D-galactosamine + G00159 <=> UDP + G00160 (R05932, EC 2.4.1.175). Catalysed by chondroitin polymerizing factor: Chpf; chondroitin sulfate synthase: Chsy.

Glycosaminoglycan biosynthesis, heparan sulfate backbone (module M00059, complete in this genome)
Step 1: (Gal)2 (GlcA)1 (Xyl)1 (Ser)1 <=> (Gal)2 (GlcA)1 (GlcNAc)1 (Xyl)1 (Ser)1. UDP-N-acetyl-D-glucosamine + G00157 <=> UDP + G00162 (R05930, EC 2.4.1.223). Catalysed by alpha-1,4-N-acetylglucosaminyltransferase EXTL3: botv (108653682).
Step 2: (Gal)2 (GlcA)1 (GlcNAc)1 (Xyl)1 (Ser)1 <=> (Gal)2 (GlcA)2 (GlcNAc)1 (Xyl)1 (Ser)1. UDP-D-glucuronate + G00162 <=> UDP + G00163 (R05935, EC 2.4.1.225). Catalysed by glucuronyl/N-acetylglucosaminyl transferase EXT1: ttv (115564114), 115564922; glucuronyl/N-acetylglucosaminyl transferase EXT2: sotv (108652943).
Step 3: (Gal)2 (GlcA)2 (GlcNAc)1 (Xyl)1 (Ser)1 <=> (Gal)2 (GlcA)2 (GlcNAc)2 (Xyl)1 (Ser)1. UDP-N-acetyl-D-glucosamine + G00163 <=> UDP + G00164 (R05936, EC 2.4.1.224). Catalysed by alpha-1,4-N-acetylglucosaminyltransferase EXTL3: botv.

Proline biosynthesis, glutamate => proline (module M00015, complete in this genome)
Step 1: L-Glutamate <=> L-Glutamyl 5-phosphate. ATP + L-Glutamate <=> ADP + L-Glutamyl 5-phosphate (R00239, EC 2.7.2.11). Catalysed by delta-1-pyrroline-5-carboxylate synthetase: P5CS (108651757).
Step 2: L-Glutamyl 5-phosphate <=> L-Glutamate 5-semialdehyde. L-Glutamate 5-semialdehyde + Orthophosphate + NADP+ <=> L-Glutamyl 5-phosphate + NADPH + H+ (R03313, EC 1.2.1.41). Catalysed by delta-1-pyrroline-5-carboxylate synthetase: P5CS.
Step 3: L-Glutamate 5-semialdehyde <=> (S)-1-Pyrroline-5-carboxylate. L-Glutamate 5-semialdehyde <=> (S)-1-Pyrroline-5-carboxylate + H2O (R03314). Non-enzymatic.
Step 4: (S)-1-Pyrroline-5-carboxylate <=> L-Proline. Reaction R01251 (P5cr-2, P5cr), as in step 3 of module M00972.

Acylglycerol degradation (module M00098, complete in this genome)
Step 1: Triacylglycerol <=> 1,2-Diacyl-sn-glycerol. Triacylglycerol + H2O <=> 1,2-Diacyl-sn-glycerol + Fatty acid (R02250, EC 3.1.1.3). Catalysed by bile salt-stimulated lipase: 108648983, 108648984; pancreatic triacylglycerol lipase: 108656070, 108657458, 108658540, 108658720, 115563596; pancreatic lipase-related protein 1: 108649282; pancreatic lipase-related protein 2: 108649933, 115563101; gastric triacylglycerol lipase: mag (108650846), 108659871, Lip1 (115562262).
Step 2: 1,2-Diacyl-sn-glycerol <=> 1-Acylglycerol. 1,2-Diacyl-sn-glycerol + H2O <=> 1-Acylglycerol + Fatty acid (R02687, EC 3.1.1.3). Catalysed by bile salt-stimulated lipase: 108648983, 108648984; pancreatic triacylglycerol lipase: 108656070, 108657458, 108658540, 108658720, 115563596; pancreatic lipase-related protein 1: 108649282; pancreatic lipase-related protein 2: 108649933, 115563101; gastric triacylglycerol lipase: mag, 108659871, Lip1.
Step 3: 1-Acylglycerol <=> Glycerol. 1-Acylglycerol + H2O <=> Glycerol + Fatty acid (R01351, EC 3.1.1.23). Catalysed by abhydrolase domain-containing protein 16A: 108650956.

UDP-Glc biosynthesis, Glc => UDP-Glc (module M00549, complete in this genome)
Step 1: alpha-D-Glucose <=> alpha-D-Glucose 6-phosphate. Reaction R01786 (Hex-C, 108659912, 108659914, 108659915, 108659921, Hex-A, 115565483), as in step 1 of module M00001.
Step 2: alpha-D-Glucose 6-phosphate <=> D-Glucose 1-phosphate. D-Glucose 1-phosphate <=> alpha-D-Glucose 6-phosphate (R00959, EC 5.4.2.2). Catalysed by phosphoglucomutase: Pgm1 (108650559), 108655069; phosphoglucomutase / phosphopentomutase: Pgm2b (108652990).
Step 3: D-Glucose 1-phosphate <=> UDP-glucose. UTP + D-Glucose 1-phosphate <=> Diphosphate + UDP-glucose (R00289, EC 2.7.7.9). Catalysed by UTP--glucose-1-phosphate uridylyltransferase: UGP (108651354).

Betaine biosynthesis, choline => betaine (module M00555, complete in this genome)
Step 1: Choline <=> Betaine aldehyde. Choline + Acceptor <=> Betaine aldehyde + Reduced acceptor (R01025, EC 1.1.99.1). Catalysed by choline dehydrogenase: fiz (108656495).
Step 2: Betaine aldehyde <=> Betaine. Betaine aldehyde + NAD+ + H2O <=> Betaine + NADH + 2 H+ (R02565, EC 1.2.1.8). Catalysed by aldehyde dehydrogenase family 7 member A1: Aldh7A1 (108651977). Alternatively: Betaine aldehyde + NADP+ + H2O <=> Betaine + NADPH + 2 H+ (R02566, EC 1.2.1.8). Catalysed by aldehyde dehydrogenase family 7 member A1: Aldh7A1.

Phosphatidylcholine (PC) biosynthesis, choline => PC (module M00090, complete in this genome)
Step 1: Choline <=> Choline phosphate. ATP + Choline <=> ADP + Choline phosphate (R01021, EC 2.7.1.32). Catalysed by choline/ethanolamine kinase: 108658470.
Step 2: Choline phosphate <=> CDP-choline. CTP + Choline phosphate <=> Diphosphate + CDP-choline (R01890, EC 2.7.7.15). Catalysed by choline-phosphate cytidylyltransferase: Pcyt2 (108651038).
Step 3: CDP-choline <=> Phosphatidylcholine. CDP-choline + 1,2-Diacyl-sn-glycerol <=> CMP + Phosphatidylcholine (R01321, EC 2.7.8.2). Catalysed by choline/ethanolamine phosphotransferase: bbc (108653836).

Phosphatidylethanolamine (PE) biosynthesis, ethanolamine => PE (module M00092, complete in this genome)
Step 1: Ethanolamine <=> Ethanolamine phosphate. ATP + Ethanolamine <=> ADP + Ethanolamine phosphate (R01468, EC 2.7.1.82). Catalysed by ethanolamine kinase: eas (108656785); choline/ethanolamine kinase: 108658470.
Step 2: Ethanolamine phosphate <=> CDP-ethanolamine. CTP + Ethanolamine phosphate <=> Diphosphate + CDP-ethanolamine (R02038, EC 2.7.7.14). Catalysed by ethanolamine-phosphate cytidylyltransferase: Pect (108649580).
Step 3: CDP-ethanolamine <=> Phosphatidylethanolamine. CDP-ethanolamine + 1,2-Diacyl-sn-glycerol <=> CMP + Phosphatidylethanolamine (R02057, EC 2.7.8.1). Catalysed by ethanolaminephosphotransferase: 108649492, 115563531; choline/ethanolamine phosphotransferase: bbc.

Glycogen biosynthesis, glucose-1P => glycogen/starch (module M00854, complete in this genome)
Step 1: D-Glucose 1-phosphate <=> UDP-glucose. Reaction R00289 (UGP), as in step 3 of module M00549.
Step 2: UDP-glucose <=> Amylose. UDP-glucose + Amylose <=> UDP + Amylose (R00292, EC 2.4.1.11). Catalysed by glycogen synthase: GlyS (108649791); glycogenin: Gyg (108653554).
Step 3: From the substrate of step 1: D-Glucose 1-phosphate <=> ADP-glucose. Reaction R00948. No gene is listed for this step.
Step 4: ADP-glucose <=> Amylose. Reaction R02421. No gene is listed for this step.
Step 5: Amylose <=> Starch (R02110, EC 2.4.1.18). Catalysed by 1,4-alpha-glucan branching enzyme: AGBE (108653751).

Lipoic acid biosynthesis, animals and bacteria, octanoyl-ACP => dihydrolipoyl-H => dihydrolipoyl-E2 (module M00883, complete in this genome)
Step 1: Octanoyl-[acp] <=> [Glycine cleavage system H]-N6-octanoyl-L-lysine. Octanoyl-[acp] + Glycine cleavage system H <=> [Glycine cleavage system H]-N6-octanoyl-L-lysine + Acyl-carrier protein (R12428, EC 2.3.1.181). Catalysed by lipoyl(octanoyl) transferase 2: Lipt2 (108659832).
Step 2: [Glycine cleavage system H]-N6-octanoyl-L-lysine <=> Dihydrolipoylprotein. [Glycine cleavage system H]-N6-octanoyl-L-lysine + [Fe-S] cluster scaffold protein carrying a [4Fe-4S]2+ cluster + 2 S-Adenosyl-L-methionine + 2 Reduced [2Fe-2S] ferredoxin + 8 H+ <=> Dihydrolipoylprotein + [Fe-S] cluster scaffold protein + 2 Hydrogen sulfide + 4 Fe2+ + 2 L-Methionine + 2 5'-Deoxyadenosine + 2 Oxidized [2Fe-2S] ferredoxin (R12424, EC 2.8.1.8). Catalysed by lipoyl synthase: Las (108651522).
Step 3: Dihydrolipoylprotein <=> Enzyme N6-(dihydrolipoyl)lysine. Dihydrolipoylprotein + Lipoyl-carrier protein E2 <=> Glycine cleavage system H + Enzyme N6-(dihydrolipoyl)lysine (R12432, EC 2.3.1.204). Catalysed by lipoyltransferase 1: Lipt1 (108654098).

Molting hormone biosynthesis, insects, 2,22,25-trideoxyecdysone => ecdysone => 20-hydroxyecdysone (module M01013, complete in this genome)
Step 1: 2,22,25-Trideoxyecdysone <=> 2,22-Dideoxyecdysone (R08133, EC 1.14.-.-). Catalysed by ecdysteroid 25-hydroxylase: phtm (115565119).
Step 2: 2,22-Dideoxyecdysone <=> 2-Deoxyecdysone. 2,22-Dideoxyecdysone + Oxygen + 2 Reduced adrenal ferredoxin + 2 H+ <=> 2-Deoxyecdysone + 2 Oxidized adrenal ferredoxin + H2O (R08134, EC 1.14.15.44). Catalysed by 3-dehydro-2,22-dideoxyecdysone 22-hydroxylase: dib (108651399).
Step 3: 2-Deoxyecdysone <=> Ecdysone (R08135, EC 1.14.-.-). Catalysed by ecdysteroid 2-hydroxylase: sad (108659515).
Step 4: Ecdysone <=> 20-Hydroxyecdysone. Ecdysone + Reduced acceptor + Oxygen <=> 20-Hydroxyecdysone + Acceptor + H2O (R02374, EC 1.14.99.22). Catalysed by ecdysone 20-monooxygenase: shd (108652348).
